One subsystem of Path2Models BMID000000141133, a genome-scale metabolic model of Nitrosococcus halophilus (strain Nc4): 18 reactions and 32 genes.
The model assigns no subsystems; reactions are grouped by the KEGG pathway of their KEGG reaction, so a group may be only a fragment of its pathway. Arrows are two-way because the pipeline did not curate directions.

reaction | equation | compartment | EC | gene rule | PMID
Butanoyl-CoA:oxygen 2-oxidoreductase | H(+) + crotonoyl-CoA(4-) + FADH2 <=> H(+) + butanoyl-CoA + FAD | intracellular | 1.3.3.6, 1.3.8.1, 1.3.8.7, 1.3.99.-, 1.3.99.2, 1.3.99.3 | Nhal_2075 | -
Butanoyl-CoA:(acceptor) 2,3-oxidoreductase | H(+) + NADH(2-) + crotonoyl-CoA(4-) <=> butanoyl-CoA + NAD(+) | intracellular | 1.3.1.44, 1.3.8.1, 1.3.99.2 | Nhal_2075 | -
butanal:NADP+ oxidoreductase (CoA-acylating) | H(+) + butanoyl-CoA + NADPH <=> butanal + CoA + NADP(+) | intracellular | 1.2.1.10, 1.2.1.57 | - | -
R03545 | H(+) + butanal + NADPH <=> butan-1-ol + NADP(+) | intracellular | 1.1.1.- | - | -
Succinate-semialdehyde:NADP+ oxidoreductase | 2 H(+) + succinate(2-) + NADPH <=> 4-oxobutanoate + H2O + NADP(+) | intracellular | 1.2.1.16, 1.2.1.79 | Nhal_0232 | -
(S)-3-Hydroxybutanoyl-CoA:NADP+ oxidoreductase | H(+) + acetoacetyl-CoA(4-) + NADPH <=> (S)-3-hydroxybutanoyl-CoA(4-) + NADP(+) | intracellular | 1.1.1.157, 1.1.1.35 | Nhal_2077 or Nhal_2479 | -
(S)-3-Hydroxybutanoyl-CoA:NAD+ oxidoreductase | H(+) + NADH(2-) + acetoacetyl-CoA(4-) <=> (S)-3-hydroxybutanoyl-CoA(4-) + NAD(+) | intracellular | 1.1.1.157, 1.1.1.211, 1.1.1.35 | Nhal_2077 or Nhal_2479 | -
(S)-3-Hydroxybutanoyl-CoA hydro-lyase | H2O + crotonoyl-CoA(4-) <=> (S)-3-hydroxybutanoyl-CoA(4-) | intracellular | 4.2.1.-, 4.2.1.116, 4.2.1.17, 4.2.1.55 | Nhal_2077 or Nhal_2479 or MetaCyc_GHH2_2536_MONOMER | -
(S)-3-Hydroxybutanoyl-CoA 3-epimerase | (R)-3-hydroxybutanoyl-CoA(4-) <=> (S)-3-hydroxybutanoyl-CoA(4-) | intracellular | 5.1.2.3 | Nhal_2077 or Nhal_2479 | -
Succinate-semialdehyde:NAD+ oxidoreductase | 2 H(+) + NADH(2-) + succinate(2-) <=> 4-oxobutanoate + H2O + NAD(+) | intracellular | 1.2.1.16, 1.2.1.24 | Nhal_0232 | -
Acetyl-CoA:acetyl-CoA C-acetyltransferase | CoA + acetoacetyl-CoA(4-) <=> 2 acetyl-CoA(4-) | intracellular | 2.3.1.16, 2.3.1.9 | Nhal_2480 or Nhal_2498 | -
(S)-3-hydroxy-3-methylglutaryl-CoA acetoacetate-lyase (acetyl-CoA-forming) | acetoacetate + acetyl-CoA(4-) <=> (3S)-3-hydroxy-3-methylglutaryl-CoA(5-) | intracellular | 4.1.3.4 | Nhal_2501 or MetaCyc_GHH2_2537_MONOMER | -
Acetyl-CoA:formate C-acetyltransferase | CoA + pyruvate <=> acetyl-CoA(4-) + formate | intracellular | 1.97.1.4, 2.3.1.54 | Nhal_0101 or Nhal_1211 or Nhal_1212 or Nhal_1213 or Nhal_2152 or Nhal_2153 or Nhal_2154 or Nhal_2780 or Nhal_2781 or Nhal_2782 or Nhal_2900 or Nhal_2901 or Nhal_2902 or Nhal_2948 | -
pyruvate:ferredoxin 2-oxidoreductase (CoA-acetylating) | H(+) + CO(2) + reduced ferredoxin + acetyl-CoA(4-) <=> CoA + oxidized ferredoxin + pyruvate | intracellular | 1.2.7.-, 1.2.7.1 | Nhal_0101 or Nhal_1211 or Nhal_1212 or Nhal_1213 or Nhal_2152 or Nhal_2153 or Nhal_2154 or Nhal_2780 or Nhal_2781 or Nhal_2782 or Nhal_2900 or Nhal_2901 or Nhal_2902 or Nhal_2948 | -
pyruvate:pyruvate acetaldehydetransferase (decarboxylating) | H(+) + 2 pyruvate <=> CO(2) + 2-acetyllactate | intracellular | 2.2.1.6, 4.1.3.18 | Nhal_0655 or Nhal_0656 or Nhal_1401 or MetaCyc_GHH2_664_MONOMER | -
Acetoacetate:CoA ligase (AMP-forming) | diphosphate(3-) + acetoacetyl-CoA(4-) + AMP <=> CoA + acetoacetate + ATP | intracellular | 6.2.1.16 | Nhal_2509 | -
Succinate:ubiquinone oxidoreductase | succinate(2-) + Ubiquinone <=> Ubiquinol + fumarate(2-) | intracellular | 1.3.5.1 | Nhal_0706 or Nhal_0707 or Nhal_0708 or Nhal_0709 | -
(3R)-3-Hydroxybutanoyl-CoA hydro-lyase | H2O + crotonoyl-CoA(4-) <=> (R)-3-hydroxybutanoyl-CoA(4-) | intracellular | 1.1.1.36, 4.2.1.55 | - | -

Genes: Nhal_2075, Nhal_2077, Nhal_2479, MetaCyc_GHH2_2536_MONOMER, Nhal_2480, Nhal_2498, Nhal_2501, MetaCyc_GHH2_2537_MONOMER, Nhal_0232, Nhal_0655, Nhal_0656, Nhal_1401, MetaCyc_GHH2_664_MONOMER, Nhal_2509, Nhal_0101, Nhal_1211, Nhal_1212, Nhal_1213, Nhal_2152, Nhal_2153, Nhal_2154, Nhal_2780, Nhal_2781, Nhal_2782, Nhal_2900, Nhal_2901, Nhal_2902, Nhal_2948, Nhal_0706, Nhal_0707, Nhal_0708, Nhal_0709

Subsystem: Butanoate metabolism